One subsystem of AGORA2 Atopobium vaginae DSM 15829, a genome-scale metabolic model of Atopobium vaginae DSM 15829, version 2.01: 5 reactions and 6 genes.

reaction | equation | compartment | EC | gene rule | PMID
glutamate racemase | D-Glutamate <=> L-glutamate | cytosol | 5.1.1.3 | E3C_RS0100820 | -
Glutamine Synthetase | ATP + L-glutamate + Ammonium => ADP + L-glutamine + H+ + phosphate | cytosol | 6.3.1.2 | E3C_RS0103565 or E3C_RS0101015 | -
glutaminase | L-glutamine + H2O => L-glutamate + Ammonium | cytosol | 1.4.1.13, 1.4.7.1, 3.5.1.2, 3.5.1.38, 4.3.3.6, 6.3.4.2, 6.3.5.2, 6.3.5.4, 6.3.5.5 | E3C_RS0105350 | -
glutamate dehydrogenase (NADP) | L-glutamate + H2O + NADP+ <=> 2-Oxoglutarate + H+ + NADPH + Ammonium | cytosol | 1.4.1.4 | E3C_RS0101760 | -
L-Glutamate:NADP+ oxidoreductase (transaminating) | 2 L-glutamate + NADP+ <=> 2-Oxoglutarate + L-glutamine + H+ + NADPH | cytosol | 1.4.1.13 | unknown gene and E3C_RS0101470 | -

Subsystem: Glutamate metabolism